methyl parathion degradation in an organism or community that the file does not name
Subsystem of GCA_000828055.2 (dienerlab/2026_strain_course), a genome-scale metabolic model of an organism or community that the file does not name. It holds 3 reactions and 1 gene.

1. rxn03721, EC 3.1.8.1
   H2O + DNTP <=> H+ + PNP + DETP  (cytosol)
   Genes: CP010523_2_4883
   KEGG R05421; MetaNetX MNXR109569

2. rxn03837, EC 3.1.8.1
   H2O + Paraoxon <=> H+ + PNP + Diethylphosphoric acid  (cytosol)
   Genes: CP010523_2_4883
   KEGG R05548; MetaNetX MNXR109675

3. rxn11584, EC 3.1.8.1
   H2O + Aryl dialkyl phosphate <=> H+ + Phenol + Dialkyl phosphate  (cytosol)
   Genes: CP010523_2_4883
   KEGG R03979; MetaNetX MNXR108565